Styrene degradation - Hydrogenophaga sp. ANAO-22
KEGG pathway hyda00643
Organism: Hydrogenophaga sp. ANAO-22 (Prokaryotes > Bacteria > Betaproteobacteria > Hydrogenophaga)
Projected from a reference pathway through KEGG orthologs, so not all of it need apply to this organism.
Class: Metabolism > Xenobiotics biodegradation and metabolism

[Reactions]
- 4-Maleylacetoacetate <=> 4-Fumarylacetoacetate (R03181, EC 5.2.1.2). Catalysed by maleylacetoacetate isomerase: maiA (ABSY19_01105).
- 4-Fumarylacetoacetate => Fumarate + Acetoacetate. Acetoacetate + Fumarate <=> 4-Fumarylacetoacetate + H2O (R01364, EC 3.7.1.2). Catalysed by fumarylacetoacetase: fahA (ABSY19_13650), fahA (ABSY19_14590); fumarylacetoacetate (FAA) hydrolase: ABSY19_10155, ABSY19_16585.
- Acrylamide => Acrylic acid. Acrylic acid + Ammonia <=> Acrylamide + H2O (R05551, EC 3.5.1.4). Catalysed by amidase: ABSY19_05095, ABSY19_14415.
- 2-Phenylacetamide => Phenylacetic acid. 2-Phenylacetamide + H2O <=> Phenylacetic acid + Ammonia (R02540, EC 3.5.1.4). Catalysed by amidase: ABSY19_05095, ABSY19_14415.
- Phenylacetonitrile => Phenylacetic acid. Phenylacetonitrile + 2 H2O <=> Phenylacetic acid + Ammonia (R07855, EC 3.5.5.1). Catalysed by nitrilase: ABSY19_19050.
